HS (PaulineGHG/aucomana): N-acetylneuraminate and N-acetylmannosamine degradation I
Organism: an organism or community that the file does not name
3 reactions and 3 genes.

1. N-acetylneuraminate lyase (ACNEULY-RXN)
   N-acetylneuraminate ⇌ pyruvate + N-Acetyl-D-mannosamine  (cytosol)
   Genes: CP000802_1_3416

2. ATP:N-acyl-D-mannosamine 6-phosphotransferase (NANK-RXN)
   N-Acetyl-D-mannosamine + ATP → H+ + N-acetyl-D-mannosamine 6-phosphate + ADP  (cytosol)
   Genes: CP000802_1_3413

3. N-acetyl-D-mannosamine-6-phosphate epimerase (NANE-RXN)
   N-acetyl-D-mannosamine 6-phosphate ⇌ N-acetyl-D-glucosamine 6-phosphate  (cytosol)
   Genes: CP000802_1_3414